tyrosine biosynthesis I in an organism or community that the file does not name
Subsystem of Oxford Tomato Core Model (corihart/Thesis_code), a genome-scale metabolic model of an organism or community that the file does not name. It holds 4 reactions.

- NAD + PREPHENATE → 0.82 P-HYDROXY-PHENYLPYRUVATE + NADH + 0.18 P-HYDROXY-PHENYLPYRUVATE + CARBON-DIOXIDE in the p_00. PREPHENATEDEHYDROG-RXN:Prephenate dehydrogenase (EC 1.3.1.12), no gene assigned.
- 0.82 P-HYDROXY-PHENYLPYRUVATE + 0.18 P-HYDROXY-PHENYLPYRUVATE + GLT ⇌ 2-KETOGLUTARATE + TYR in the p_00. TYROSINE-AMINOTRANSFERASE-RXN:Aromatic amino acid transferase (EC 2.6.1.57), no gene assigned.
- NAD + PREPHENATE → 0.82 P-HYDROXY-PHENYLPYRUVATE + 0.18 P-HYDROXY-PHENYLPYRUVATE + NADH + CARBON-DIOXIDE in the p_12. PREPHENATEDEHYDROG-RXN:Prephenate dehydrogenase (EC 1.3.1.12), no gene assigned.
- 0.82 P-HYDROXY-PHENYLPYRUVATE + 0.18 P-HYDROXY-PHENYLPYRUVATE + GLT ⇌ 2-KETOGLUTARATE + TYR in the p_12. TYROSINE-AMINOTRANSFERASE-RXN:Aromatic amino acid transferase (EC 2.6.1.57), no gene assigned.